Transport, extracellular in Streptococcus pneumoniae PCS8203 (part 2 of 2)
Subsystem of AGORA2 Streptococcus pneumoniae PCS8203, a genome-scale metabolic model of Streptococcus pneumoniae PCS8203, version 2.01. It holds 129 reactions and 115 genes.

60. Glycyl-L-phenylalanine transport via ABC system
   ATP [cytosol] + Glycylphenylalanine [extracellular space] + H2O [cytosol] -> ADP [cytosol] + Glycylphenylalanine [cytosol] + H+ [cytosol] + phosphate [cytosol]
   Genes: Streptococcus_pneumoniae_PCS8203__.RAST.CDS.1004 or Streptococcus_pneumoniae_PCS8203__.RAST.CDS.1002 or Streptococcus_pneumoniae_PCS8203__.RAST.CDS.1003 or (Streptococcus_pneumoniae_PCS8203__.RAST.CDS.1515 or Streptococcus_pneumoniae_PCS8203__.RAST.CDS.1658 or Streptococcus_pneumoniae_PCS8203__.RAST.CDS.1000 or Streptococcus_pneumoniae_PCS8203__.RAST.CDS.2081)

61. Glycyl-L-proline transport via ABC system
   ATP [cytosol] + Glycylproline [extracellular space] + H2O [cytosol] -> ADP [cytosol] + Glycylproline [cytosol] + H+ [cytosol] + phosphate [cytosol]
   Genes: Streptococcus_pneumoniae_PCS8203__.RAST.CDS.1004 or Streptococcus_pneumoniae_PCS8203__.RAST.CDS.1002 or Streptococcus_pneumoniae_PCS8203__.RAST.CDS.1003 or (Streptococcus_pneumoniae_PCS8203__.RAST.CDS.1000 or Streptococcus_pneumoniae_PCS8203__.RAST.CDS.1658 or Streptococcus_pneumoniae_PCS8203__.RAST.CDS.1515 or Streptococcus_pneumoniae_PCS8203__.RAST.CDS.2081)

62. Glycyl-L-tyrosine transport via ABC system
   ATP [cytosol] + Glycyl-L-tyrosine [extracellular space] + H2O [cytosol] -> ADP [cytosol] + Glycyl-L-tyrosine [cytosol] + H+ [cytosol] + phosphate [cytosol]
   Genes: Streptococcus_pneumoniae_PCS8203__.RAST.CDS.1004 or Streptococcus_pneumoniae_PCS8203__.RAST.CDS.1002 or Streptococcus_pneumoniae_PCS8203__.RAST.CDS.1003 or (Streptococcus_pneumoniae_PCS8203__.RAST.CDS.1515 or Streptococcus_pneumoniae_PCS8203__.RAST.CDS.1658 or Streptococcus_pneumoniae_PCS8203__.RAST.CDS.1000 or Streptococcus_pneumoniae_PCS8203__.RAST.CDS.2081)

63. Glycine Reversible Transport via Proton Symport
   Glycine [extracellular space] + H+ [extracellular space] <-> Glycine [cytosol] + H+ [cytosol]

64. H2O Transport via Diffusion
   H2O [extracellular space] <-> H2O [cytosol]

65. Heme transport via ABC system, EC 3.6.3.41
   ATP [cytosol] + H2O [cytosol] + Protoheme [extracellular space] -> ADP [cytosol] + H+ [cytosol] + Protoheme [cytosol] + phosphate [cytosol]

66. Mercury (Hg+2) ABC transporter
   ATP [cytosol] + H2O [cytosol] + Hg2+ [cytosol] -> ADP [cytosol] + H+ [cytosol] + Hg2+ [extracellular space] + phosphate [cytosol]
   Genes: Streptococcus_pneumoniae_PCS8203__.RAST.CDS.84 or Streptococcus_pneumoniae_PCS8203__.RAST.CDS.1867

67. L-histidine reversible transport via proton symport
   H+ [extracellular space] + L-histidine [extracellular space] <-> H+ [cytosol] + L-histidine [cytosol]

68. L-isoleucine transport via ABC system
   ATP [cytosol] + H2O [cytosol] + L-isoleucine [extracellular space] -> ADP [cytosol] + H+ [cytosol] + L-isoleucine [cytosol] + phosphate [cytosol]
   Genes: Streptococcus_pneumoniae_PCS8203__.RAST.CDS.1889 or Streptococcus_pneumoniae_PCS8203__.RAST.CDS.1887 or (Streptococcus_pneumoniae_PCS8203__.RAST.CDS.1888 or Streptococcus_pneumoniae_PCS8203__.RAST.CDS.1835) or Streptococcus_pneumoniae_PCS8203__.RAST.CDS.1886

69. L-isoleucine reversible transport via proton symport
   H+ [extracellular space] + L-isoleucine [extracellular space] <-> H+ [cytosol] + L-isoleucine [cytosol]
   Genes: Streptococcus_pneumoniae_PCS8203__.RAST.CDS.1763

70. Inulin import through ABC transport system
   ATP [cytosol] + H2O [cytosol] + Chicory inulin [extracellular space] -> ADP [cytosol] + H+ [cytosol] + Chicory inulin [cytosol] + phosphate [cytosol]

71. Lactose transport via PEP:Pyr PTS, EC 2.8.3.1
   Lactose [extracellular space] + Phosphoenolpyruvate [cytosol] -> Lactose 6-phosphate [cytosol] + Pyruvate [cytosol]
   Genes: (Streptococcus_pneumoniae_PCS8203__.RAST.CDS.1481 or Streptococcus_pneumoniae_PCS8203__.RAST.CDS.294) or (Streptococcus_pneumoniae_PCS8203__.RAST.CDS.295 or Streptococcus_pneumoniae_PCS8203__.RAST.CDS.1483) or (Streptococcus_pneumoniae_PCS8203__.RAST.CDS.294 or Streptococcus_pneumoniae_PCS8203__.RAST.CDS.1481)

72. L-leucine transport via ABC system
   ATP [cytosol] + H2O [cytosol] + L-leucine [extracellular space] -> ADP [cytosol] + H+ [cytosol] + L-leucine [cytosol] + phosphate [cytosol]
   Genes: Streptococcus_pneumoniae_PCS8203__.RAST.CDS.1889 or Streptococcus_pneumoniae_PCS8203__.RAST.CDS.1887 or (Streptococcus_pneumoniae_PCS8203__.RAST.CDS.1835 or Streptococcus_pneumoniae_PCS8203__.RAST.CDS.1888) or Streptococcus_pneumoniae_PCS8203__.RAST.CDS.1886 or Streptococcus_pneumoniae_PCS8203__.RAST.CDS.1885

73. L-leucine reversible transport via proton symport
   H+ [extracellular space] + L-leucine [extracellular space] <-> H+ [cytosol] + L-leucine [cytosol]
   Genes: Streptococcus_pneumoniae_PCS8203__.RAST.CDS.1763

74. L-Lactate Reversible Transport via Proton Symport
   H+ [extracellular space] + L-lactate [extracellular space] <-> H+ [cytosol] + L-lactate [cytosol]

75. maltohexaose transport via ABC system
   ATP [cytosol] + H2O [cytosol] + Maltohexaose [extracellular space] -> ADP [cytosol] + H+ [cytosol] + Maltohexaose [cytosol] + phosphate [cytosol]
   Genes: Streptococcus_pneumoniae_PCS8203__.RAST.CDS.75 or Streptococcus_pneumoniae_PCS8203__.RAST.CDS.74 or Streptococcus_pneumoniae_PCS8203__.RAST.CDS.76

76. Maltotriose transport via ABC system, EC 3.6.3
   ATP [cytosol] + H2O [cytosol] + maltotriose [extracellular space] -> ADP [cytosol] + H+ [cytosol] + maltotriose [cytosol] + phosphate [cytosol]
   Genes: unknown gene and Streptococcus_pneumoniae_PCS8203__.RAST.CDS.76 and Streptococcus_pneumoniae_PCS8203__.RAST.CDS.74 and Streptococcus_pneumoniae_PCS8203__.RAST.CDS.75

77. maltose transport via ABC system, EC 3.6.3.19
   ATP [cytosol] + H2O [cytosol] + Maltose [extracellular space] -> ADP [cytosol] + H+ [cytosol] + Maltose [cytosol] + phosphate [cytosol]
   Genes: ((Streptococcus_pneumoniae_PCS8203__.RAST.CDS.993 or Streptococcus_pneumoniae_PCS8203__.RAST.CDS.916) and (Streptococcus_pneumoniae_PCS8203__.RAST.CDS.915 or Streptococcus_pneumoniae_PCS8203__.RAST.CDS.420 or Streptococcus_pneumoniae_PCS8203__.RAST.CDS.994 or Streptococcus_pneumoniae_PCS8203__.RAST.CDS.189) and (Streptococcus_pneumoniae_PCS8203__.RAST.CDS.1354 or Streptococcus_pneumoniae_PCS8203__.RAST.CDS.995 or Streptococcus_pneumoniae_PCS8203__.RAST.CDS.419)) or Streptococcus_pneumoniae_PCS8203__.RAST.CDS.841 or (Streptococcus_pneumoniae_PCS8203__.RAST.CDS.76 and Streptococcus_pneumoniae_PCS8203__.RAST.CDS.74 and Streptococcus_pneumoniae_PCS8203__.RAST.CDS.75)

78. maltose transport via PEP:Pyr PTS
   Maltose [extracellular space] + Phosphoenolpyruvate [cytosol] -> Maltose 6-phosphate [cytosol] + Pyruvate [cytosol]
   Genes: (Streptococcus_pneumoniae_PCS8203__.RAST.CDS.286 or Streptococcus_pneumoniae_PCS8203__.RAST.CDS.1554) and Streptococcus_pneumoniae_PCS8203__.RAST.CDS.1327 and unknown gene and Streptococcus_pneumoniae_PCS8203__.RAST.CDS.1327

79. D-mannose transport via PEP:Pyr PTS
   D-Mannose [extracellular space] + Phosphoenolpyruvate [cytosol] -> D-Mannose 6-phosphate [cytosol] + Pyruvate [cytosol]
   Genes: (Streptococcus_pneumoniae_PCS8203__.RAST.CDS.2155 or Streptococcus_pneumoniae_PCS8203__.RAST.CDS.19) or ((Streptococcus_pneumoniae_PCS8203__.RAST.CDS.2156 or Streptococcus_pneumoniae_PCS8203__.RAST.CDS.18) and unknown gene and Streptococcus_pneumoniae_PCS8203__.RAST.CDS.2157 and Streptococcus_pneumoniae_PCS8203__.RAST.CDS.2157 and (Streptococcus_pneumoniae_PCS8203__.RAST.CDS.1554 or Streptococcus_pneumoniae_PCS8203__.RAST.CDS.286))

80. L-methionyl-L-alanine transport via ABC system
   ATP [cytosol] + H2O [cytosol] + L-methionyl-L-alanine [extracellular space] -> ADP [cytosol] + H+ [cytosol] + L-methionyl-L-alanine [cytosol] + phosphate [cytosol]
   Genes: Streptococcus_pneumoniae_PCS8203__.RAST.CDS.1004 or Streptococcus_pneumoniae_PCS8203__.RAST.CDS.1002 or Streptococcus_pneumoniae_PCS8203__.RAST.CDS.1003 or (Streptococcus_pneumoniae_PCS8203__.RAST.CDS.1000 or Streptococcus_pneumoniae_PCS8203__.RAST.CDS.1658 or Streptococcus_pneumoniae_PCS8203__.RAST.CDS.1515 or Streptococcus_pneumoniae_PCS8203__.RAST.CDS.2081)

81. D-methionine transport via ABC system
   ATP [cytosol] + H2O [cytosol] + D-Methionine [extracellular space] -> ADP [cytosol] + H+ [cytosol] + D-Methionine [cytosol] + phosphate [cytosol]
   Genes: Streptococcus_pneumoniae_PCS8203__.RAST.CDS.260 and Streptococcus_pneumoniae_PCS8203__.RAST.CDS.257 and unknown gene

82. L-methionine S-oxide transport via ABC system
   ATP [cytosol] + H2O [cytosol] + L-Methionine Sulfoxide [extracellular space] -> ADP [cytosol] + H+ [cytosol] + L-Methionine Sulfoxide [cytosol] + phosphate [cytosol]
   Genes: Streptococcus_pneumoniae_PCS8203__.RAST.CDS.257 and unknown gene and Streptococcus_pneumoniae_PCS8203__.RAST.CDS.260

83. L-methionine R-oxide transport via ABC system
   ATP [cytosol] + H2O [cytosol] + L-methionine-R-sulfoxide [extracellular space] -> ADP [cytosol] + H+ [cytosol] + L-methionine-R-sulfoxide [cytosol] + phosphate [cytosol]
   Genes: Streptococcus_pneumoniae_PCS8203__.RAST.CDS.260 and unknown gene and Streptococcus_pneumoniae_PCS8203__.RAST.CDS.257

84. L-methionine transport via ABC system
   ATP [cytosol] + H2O [cytosol] + L-methionine [extracellular space] -> ADP [cytosol] + H+ [cytosol] + L-methionine [cytosol] + phosphate [cytosol]
   Genes: Streptococcus_pneumoniae_PCS8203__.RAST.CDS.257 and unknown gene and Streptococcus_pneumoniae_PCS8203__.RAST.CDS.260

85. Menaquinone secretion (menaquinone 7)
   Menaquinone 7 [extracellular space] -> Menaquinone 7 [cytosol]

86. mannitol transport via PEP:Pyr PTS
   D-Mannitol [extracellular space] + Phosphoenolpyruvate [cytosol] -> D-Mannitol 1-phosphate [cytosol] + Pyruvate [cytosol]
   Genes: unknown gene and Streptococcus_pneumoniae_PCS8203__.RAST.CDS.1624 and (Streptococcus_pneumoniae_PCS8203__.RAST.CDS.1554 or Streptococcus_pneumoniae_PCS8203__.RAST.CDS.286) and Streptococcus_pneumoniae_PCS8203__.RAST.CDS.1622 and Streptococcus_pneumoniae_PCS8203__.RAST.CDS.1624

87. manganese transport via ABC system, EC 3.6.3.35
   ATP [cytosol] + H2O [cytosol] + Mn2+ [extracellular space] -> ADP [cytosol] + H+ [cytosol] + Mn2+ [cytosol] + phosphate [cytosol]
   Genes: (Streptococcus_pneumoniae_PCS8203__.RAST.CDS.1898 or Streptococcus_pneumoniae_PCS8203__.RAST.CDS.1899) and Streptococcus_pneumoniae_PCS8203__.RAST.CDS.1897 and unknown gene and Streptococcus_pneumoniae_PCS8203__.RAST.CDS.1896

88. Sodium Proton Antiporter (H:Na Is 1:1)
   H+ [extracellular space] + Sodium [cytosol] <-> H+ [cytosol] + Sodium [extracellular space]
   Genes: Streptococcus_pneumoniae_PCS8203__.RAST.CDS.1795 or (unknown gene and Streptococcus_pneumoniae_PCS8203__.RAST.CDS.1795)

89. Nicotinamide transport by proton symport reversible
   H+ [cytosol] + Nicotinamide [cytosol] <-> H+ [extracellular space] + Nicotinamide [extracellular space]

90. Transport of Ammonium ion, EC 3.2.1.18
   Ammonium [extracellular space] <-> Ammonium [cytosol]

91. NMN permease
   NMN [extracellular space] -> NMN [cytosol]
   Genes: Streptococcus_pneumoniae_PCS8203__.RAST.CDS.790

92. nitrate transport via ABC system
   ATP [cytosol] + H2O [cytosol] + Nitrate [extracellular space] -> ADP [cytosol] + H+ [cytosol] + Nitrate [cytosol] + phosphate [cytosol]

93. O2 transport in via diffusion
   O2 [extracellular space] -> O2 [cytosol]

94. Lead (Pb+2) ABC transporter
   ATP [cytosol] + H2O [cytosol] + Lead [cytosol] -> ADP [cytosol] + H+ [cytosol] + Lead [extracellular space] + phosphate [cytosol]
   Genes: Streptococcus_pneumoniae_PCS8203__.RAST.CDS.84 or Streptococcus_pneumoniae_PCS8203__.RAST.CDS.1867

95. L-phenylalanine reversible transport via proton symport
   H+ [extracellular space] + L-phenylalanine [extracellular space] <-> H+ [cytosol] + L-phenylalanine [cytosol]

96. phosphate transport via ABC system, EC 3.6.3.27
   ATP [cytosol] + H2O [cytosol] + phosphate [extracellular space] -> ADP [cytosol] + H+ [cytosol] + 2 phosphate [cytosol]
   Genes: (Streptococcus_pneumoniae_PCS8203__.RAST.CDS.481 or Streptococcus_pneumoniae_PCS8203__.RAST.CDS.482 or Streptococcus_pneumoniae_PCS8203__.RAST.CDS.98) and (Streptococcus_pneumoniae_PCS8203__.RAST.CDS.99 or Streptococcus_pneumoniae_PCS8203__.RAST.CDS.483) and (Streptococcus_pneumoniae_PCS8203__.RAST.CDS.100 or Streptococcus_pneumoniae_PCS8203__.RAST.CDS.484) and (Streptococcus_pneumoniae_PCS8203__.RAST.CDS.485 or Streptococcus_pneumoniae_PCS8203__.RAST.CDS.101)

97. PIt7ir
   3 Sodium [extracellular space] + phosphate [extracellular space] -> 3 Sodium [cytosol] + phosphate [cytosol]
   Genes: Streptococcus_pneumoniae_PCS8203__.RAST.CDS.1458

98. Pantothenate transport via ECF transporter
   ATP [cytosol] + H2O [cytosol] + (R)-Pantothenate [extracellular space] -> ADP [cytosol] + H+ [cytosol] + phosphate [cytosol] + (R)-Pantothenate [cytosol]

99. L-proline transport via ABC system
   ATP [cytosol] + H2O [cytosol] + L-proline [extracellular space] -> ADP [cytosol] + H+ [cytosol] + phosphate [cytosol] + L-proline [cytosol]
   Genes: Streptococcus_pneumoniae_PCS8203__.RAST.CDS.793 or Streptococcus_pneumoniae_PCS8203__.RAST.CDS.792

100. Putrescine-ABC transport, EC 3.6.3.31
   ATP [cytosol] + H2O [cytosol] + Putrescine [extracellular space] -> ADP [cytosol] + H+ [cytosol] + phosphate [cytosol] + Putrescine [cytosol]
   Genes: Streptococcus_pneumoniae_PCS8203__.RAST.CDS.471 and unknown genes and Streptococcus_pneumoniae_PCS8203__.RAST.CDS.474 and Streptococcus_pneumoniae_PCS8203__.RAST.CDS.472 and unknown gene and Streptococcus_pneumoniae_PCS8203__.RAST.CDS.473

101. Pyridoxine transport via ECF transporter
   ATP [cytosol] + H2O [cytosol] + Pyridoxine [extracellular space] -> ADP [cytosol] + H+ [cytosol] + phosphate [cytosol] + Pyridoxine [cytosol]

102. Ubiquinone-8 uptake via ABC transporter
   ATP [cytosol] + H2O [cytosol] + Ubiquinone-8 [extracellular space] -> ADP [cytosol] + H+ [cytosol] + phosphate [cytosol] + Ubiquinone-8 [cytosol]

103. raffinose transport via ABC system (import)
   ATP [cytosol] + H2O [cytosol] + Raffinose [extracellular space] -> ADP [cytosol] + H+ [cytosol] + phosphate [cytosol] + Raffinose [cytosol]

104. riboflavin transport in via proton symport reversible
   H+ [extracellular space] + Riboflavin [extracellular space] <-> H+ [cytosol] + Riboflavin [cytosol]
   Genes: Streptococcus_pneumoniae_PCS8203__.RAST.CDS.1472

105. salicin transport via PEP:Pyr PTS
   Phosphoenolpyruvate [cytosol] + Salicin [extracellular space] -> Pyruvate [cytosol] + Salicin 6-phosphate [cytosol]
   Genes: Streptococcus_pneumoniae_PCS8203__.RAST.CDS.1383 and Streptococcus_pneumoniae_PCS8203__.RAST.CDS.1383 and Streptococcus_pneumoniae_PCS8203__.RAST.CDS.1383 and unknown gene and (Streptococcus_pneumoniae_PCS8203__.RAST.CDS.1554 or Streptococcus_pneumoniae_PCS8203__.RAST.CDS.286)

106. D sorbitol transport via PEPPyr PTS
   Phosphoenolpyruvate [cytosol] + D-glucitol [extracellular space] -> Pyruvate [cytosol] + D-Sorbitol 6-phosphate [cytosol]
   Genes: unknown genes and (Streptococcus_pneumoniae_PCS8203__.RAST.CDS.1554 or Streptococcus_pneumoniae_PCS8203__.RAST.CDS.286)

107. sulfate transport in via proton symport
   H+ [extracellular space] + sulfate [extracellular space] <-> H+ [cytosol] + sulfate [cytosol]

108. spermidine transport via ABC system, EC 3.6.3.31
   ATP [cytosol] + H2O [cytosol] + Spermidine [extracellular space] -> ADP [cytosol] + H+ [cytosol] + phosphate [cytosol] + Spermidine [cytosol]
   Genes: Streptococcus_pneumoniae_PCS8203__.RAST.CDS.473 and unknown gene and Streptococcus_pneumoniae_PCS8203__.RAST.CDS.474 and Streptococcus_pneumoniae_PCS8203__.RAST.CDS.472 and unknown gene and Streptococcus_pneumoniae_PCS8203__.RAST.CDS.471 and unknown gene

109. stachyose transport via ABC system (import)
   ATP [cytosol] + H2O [cytosol] + Stachyose [extracellular space] -> ADP [cytosol] + H+ [cytosol] + phosphate [cytosol] + Stachyose [cytosol]

110. succinate transport via proton symport
   H+ [extracellular space] + Succinate [extracellular space] <-> H+ [cytosol] + Succinate [cytosol]

111. sucrose transport via PEP:Pyr PTS, EC 2.7.1.69
   Phosphoenolpyruvate [cytosol] + Sucrose [extracellular space] -> Pyruvate [cytosol] + Sucrose 6-phosphate [cytosol]
   Genes: Streptococcus_pneumoniae_PCS8203__.RAST.CDS.1969 and Streptococcus_pneumoniae_PCS8203__.RAST.CDS.1969 and (Streptococcus_pneumoniae_PCS8203__.RAST.CDS.1554 or Streptococcus_pneumoniae_PCS8203__.RAST.CDS.286) and unknown gene

112. thiamine transport via ABC system
   ATP [cytosol] + H2O [cytosol] + Thiamin [extracellular space] -> ADP [cytosol] + H+ [cytosol] + phosphate [cytosol] + Thiamin [cytosol]
   Genes: Streptococcus_pneumoniae_PCS8203__.RAST.CDS.1858 and Streptococcus_pneumoniae_PCS8203__.RAST.CDS.1859 and unknown gene

113. L-threonine reversible transport via proton symport
   H+ [extracellular space] + L-threonine [extracellular space] <-> H+ [cytosol] + L-threonine [cytosol]

114. Trimethylamine N-oxide transport via proton symport, reversible
   H+ [extracellular space] + Trimethylamine N-oxide [extracellular space] <-> H+ [cytosol] + Trimethylamine N-oxide [cytosol]

115. Trimethylamine transport via proton symport, reversible
   H+ [extracellular space] + trimethylamine [extracellular space] <-> H+ [cytosol] + trimethylamine [cytosol]

116. trehalose transport via PEP:Pyr PTS, EC 2.7.1.69
   Phosphoenolpyruvate [cytosol] + Trehalose [extracellular space] -> Pyruvate [cytosol] + alpha,alpha-Trehalose 6-phosphate [cytosol]
   Genes: Streptococcus_pneumoniae_PCS8203__.RAST.CDS.814 and (Streptococcus_pneumoniae_PCS8203__.RAST.CDS.1554 or Streptococcus_pneumoniae_PCS8203__.RAST.CDS.286) and unknown gene and Streptococcus_pneumoniae_PCS8203__.RAST.CDS.814

117. L-tryptophan reversible transport via proton symport
   H+ [extracellular space] + L-tryptophan [extracellular space] <-> H+ [cytosol] + L-tryptophan [cytosol]

118. L-tyrosine reversible transport via proton symport
   H+ [extracellular space] + L-tyrosine [extracellular space] <-> H+ [cytosol] + L-tyrosine [cytosol]

119. uracil transport in via proton symport
   H+ [extracellular space] + uracil [extracellular space] -> H+ [cytosol] + uracil [cytosol]
   Genes: Streptococcus_pneumoniae_PCS8203__.RAST.CDS.1559 or Streptococcus_pneumoniae_PCS8203__.RAST.CDS.1558 or Streptococcus_pneumoniae_PCS8203__.RAST.CDS.389

120. L-valine transport via ABC system
   ATP [cytosol] + H2O [cytosol] + L-valine [extracellular space] -> ADP [cytosol] + H+ [cytosol] + phosphate [cytosol] + L-valine [cytosol]
   Genes: Streptococcus_pneumoniae_PCS8203__.RAST.CDS.1889 or Streptococcus_pneumoniae_PCS8203__.RAST.CDS.1887 or (Streptococcus_pneumoniae_PCS8203__.RAST.CDS.1835 or Streptococcus_pneumoniae_PCS8203__.RAST.CDS.1888) or Streptococcus_pneumoniae_PCS8203__.RAST.CDS.1886

121. L-valine reversible transport via proton symport
   H+ [extracellular space] + L-valine [extracellular space] <-> H+ [cytosol] + L-valine [cytosol]
   Genes: Streptococcus_pneumoniae_PCS8203__.RAST.CDS.1763

122. xanthine transport in via proton symport
   H+ [extracellular space] + Xanthine [extracellular space] -> H+ [cytosol] + Xanthine [cytosol]
   Genes: Streptococcus_pneumoniae_PCS8203__.RAST.CDS.778

123. D-xylose transport via ABC system
   ATP [cytosol] + H2O [cytosol] + aldehydo-D-xylose [extracellular space] -> ADP [cytosol] + H+ [cytosol] + phosphate [cytosol] + aldehydo-D-xylose [cytosol]

124. Free Diffusion
   formaldehyde [extracellular space] <-> formaldehyde [cytosol]

125. Major Facilitator(MFS) TCDB:2.A.1.14.6
   Chloride [extracellular space] <-> Chloride [cytosol]

126. Copper transport via ABC system, EC 3.6.3.4
   ATP [cytosol] + Cu2+ [extracellular space] + H2O [cytosol] -> ADP [cytosol] + Cu2+ [cytosol] + H+ [cytosol] + phosphate [cytosol]
   Genes: Streptococcus_pneumoniae_PCS8203__.RAST.CDS.1867 or Streptococcus_pneumoniae_PCS8203__.RAST.CDS.84

127. Copper export via ATPase, EC 3.6.3, 3.6.3.4
   ATP [cytosol] + Cu2+ [cytosol] + H2O [cytosol] -> ADP [cytosol] + Cu2+ [extracellular space] + H+ [cytosol] + phosphate [cytosol]
   Genes: Streptococcus_pneumoniae_PCS8203__.RAST.CDS.84 or Streptococcus_pneumoniae_PCS8203__.RAST.CDS.1867

128. magnesium transport via ABC system, EC 3.6.3.2
   ATP [cytosol] + H2O [cytosol] + magnesium [extracellular space] -> ADP [cytosol] + H+ [cytosol] + magnesium [cytosol] + phosphate [cytosol]

129. magnesium transport in/out via permease (no H+)
   magnesium [cytosol] <-> magnesium [extracellular space]
   Genes: Streptococcus_pneumoniae_PCS8203__.RAST.CDS.2218 or Streptococcus_pneumoniae_PCS8203__.RAST.CDS.1998